# Cardiolipin Biosynthesis CL(14:0/18:2(9Z,12Z)/20:4(5Z,8Z,11Z,14Z)/20:3(11Z,14Z,17Z)) (SMP0201221, PW202914)

Organism: Homo sapiens
Category: Metabolic

## Description
Cardiolipin (CL) is an important component of the inner mitochondrial membrane where it constitutes about 20% of the total lipid composition. It is essential for the optimal function of numerous enzymes that are involved in mitochondrial energy metabolism (Wikipedia). Cardiolipin biosynthesis occurs mainly in the mitochondria, but there also exists an alternative synthesis route for CDP-diacylglycerol that takes place in the endoplasmic reticulum. This second route may supplement this pathway. All membrane-localized enzymes are coloured dark green in the image. First, dihydroxyacetone phosphate (or glycerone phosphate) from glycolysis is used by the cytosolic enzyme glycerol-3-phosphate dehydrogenase [NAD(+)] to synthesize sn-glycerol 3-phosphate. Second, the mitochondrial outer membrane enzyme glycerol-3-phosphate acyltransferase esterifies an acyl-group to the sn-1 position of sn-glycerol 3-phosphate to form 1-acyl-sn-glycerol 3-phosphate (lysophosphatidic acid or LPA). Third, the enzyme 1-acyl-sn-glycerol-3-phosphate acyltransferase converts LPA into phosphatidic acid (PA or 1,2-diacyl-sn-glycerol 3-phosphate) by esterifying an acyl-group to the sn-2 position of the glycerol backbone. PA is then transferred to the inner mitochondrial membrane to continue cardiolipin synthesis. Fourth, magnesium-dependent phosphatidate cytidylyltransferase catalyzes the conversion of PA into CDP-diacylglycerol. Fifth, CDP-diacylglycerol--glycerol-3-phosphate 3-phosphatidyltransferase synthesizes phosphatidylglycerophosphate (PGP). Sixth, phosphatidylglycerophosphatase and protein-tyrosine phosphatase dephosphorylates PGP to form phosphatidylglycerol (PG). Last, cardiolipin synthase catalyzes the synthesis of cardiolipin by transferring a phosphatidyl group from a second CDP-diacylglycerol to PG. It requires a divalent metal cation cofactor.

## Reactions among these elements
1. Dihydroxyacetone phosphate + NADH => Glycerol 3-phosphate + NAD; catalysed by Glycerol-3-phosphate dehydrogenase [NAD(+)], cytoplasmic (GPD1)
2. CDP-DG(14:0/18:2(9Z,12Z)) + Glycerol 3-phosphate => PGP(14:0/18:2(9Z,12Z)) + Cytidine monophosphate; catalysed by CDP-diacylglycerol--glycerol-3-phosphate 3-phosphatidyltransferase, mitochondrial
3. Tetradecanoyl-CoA  + Glycerol 3-phosphate => Coenzyme A + LysoPA(14:0/0:0); catalysed by Glycerol-3-phosphate acyltransferase (GPAM), glycerol-3-phosphate acyltransferase
4. LysoPA(14:0/0:0) + Linoleoyl-CoA => Coenzyme A + PA(14:0/18:2(9Z,12Z)); catalysed by 1-Acyl-sn-glycerol-3-phosphate acyltransferase epsilon

## Proteins
Glycerol-3-phosphate dehydrogenase [NAD(+)], cytoplasmic (GPD1, P21695); 1-Acyl-sn-glycerol-3-phosphate acyltransferase epsilon (AGPAT5, Q9NUQ2); Phosphatidate cytidylyltransferase 2 (CDS2, O95674); CDP-diacylglycerol--glycerol-3-phosphate 3-phosphatidyltransferase, mitochondrial (PGS1, Q32NB8); Phosphatidylglycerophosphatase and protein-tyrosine phosphatase 1 (PTPMT1, Q8WUK0); Cardiolipin synthase (CRLS1, Q9UJA2); Glycerol-3-phosphate acyltransferase

## Genes in the diagram
GPAM

## Metabolites
CDP-DG(14:0/18:2(9Z,12Z)); Coenzyme A; Cytidine monophosphate; Cytidine triphosphate; Dihydroxyacetone phosphate; Glycerol 3-phosphate; Hydrogen Ion; Linoleoyl-CoA; LysoPA(14:0/0:0); NAD; NADH; PA(14:0/18:2(9Z,12Z)); PG(16:0/16:0); PGP(14:0/18:2(9Z,12Z)); Phosphate; Pyrophosphate; Tetradecanoyl-CoA ; Water

## References
PMID 16678169, PMID 21173190, PMID 22409430, PMID 16460752, PMID 24549054, PMID 7772607, PMID 14702039, PMID 17974005